Pathway: Metabolic pathways - Panthera uncia (snow leopard) (part 5 of 14)
KEGG pathway puc01100
Organism: Panthera uncia (snow leopard) (Eukaryotes > Animals > Mammals > Carnivora)
Genes are placed on KEGG's reference pathway by orthology. The organism may not use every step.

[Adenine ribonucleotide biosynthesis, IMP => ADP,ATP (module M00049, complete in this genome)]
3. AMP => ADP. ATP + AMP <=> 2 ADP (R00127, EC 2.7.4.3). Catalysed by adenylate kinase: AK7 (125909071), AK5 (125912492), AK2 (125912803), AK4 (125913428), AK1 (125921538), AK8 (125927868); adenylate kinase: AK6 (125935717); adenylate/nucleoside-diphosphate kinase: AK9. Alternatively: Nucleoside triphosphate + AMP <=> NDP + ADP (R00333, EC 2.7.4.10). Catalysed by nucleoside-triphosphate--adenylate kinase: AK3 (125932002), 125935132.
4. ADP <=> ATP. ATP + NDP <=> ADP + Nucleoside triphosphate (R00331, EC 2.7.4.6). Catalysed by nucleoside-diphosphate kinase: NME7, NME2, 125926718, NME3, NME4, NME6; adenylate/nucleoside-diphosphate kinase: AK9.

[Inositol phosphate metabolism, PI=> PIP2 => Ins(1,4,5)P3 => Ins(1,3,4,5)P4 (module M00130, complete in this genome)]
1. 1-Phosphatidyl-D-myo-inositol <=> 1-Phosphatidyl-1D-myo-inositol 4-phosphate. ATP + 1-Phosphatidyl-D-myo-inositol <=> ADP + 1-Phosphatidyl-1D-myo-inositol 4-phosphate (R03361, EC 2.7.1.67). Catalysed by phosphatidylinositol 4-kinase A: PI4KA (125914453); phosphatidylinositol 4-kinase type 2: PI4K2B (125922685), PI4K2A (125932847); phosphatidylinositol 4-kinase B: PI4KB (125912090).
2. 1-Phosphatidyl-1D-myo-inositol 4-phosphate <=> 1-Phosphatidyl-D-myo-inositol 4,5-bisphosphate. ATP + 1-Phosphatidyl-1D-myo-inositol 4-phosphate <=> ADP + 1-Phosphatidyl-D-myo-inositol 4,5-bisphosphate (R03469, EC 2.7.1.68). Catalysed by 1-phosphatidylinositol-4-phosphate 5-kinase: PIP5K1A (125912101), PIP5K1B (125924597), PIP5K1C (125928846); phosphatidylinositol-4-phosphate 5-kinase-like protein 1: PIP5KL1 (125921619).
3. 1-Phosphatidyl-D-myo-inositol 4,5-bisphosphate <=> D-myo-Inositol 1,4,5-trisphosphate. 1-Phosphatidyl-D-myo-inositol 4,5-bisphosphate + H2O <=> D-myo-Inositol 1,4,5-trisphosphate + 1,2-Diacyl-sn-glycerol (R03435, EC 3.1.4.11). Catalysed by phosphatidylinositol phospholipase C, gamma-1: PLCG1 (125936595); phosphatidylinositol phospholipase C, delta: PLCD4 (125911181), PLCD1 (125921438), PLCD3 (125926652); phosphatidylinositol phospholipase C, beta: PLCB2 (125909840), PLCB3 (125931611), PLCB1 (125935985), PLCB4 (125936809); phosphatidylinositol phospholipase C, gamma-2: PLCG2 (125916347); phosphatidylinositol phospholipase C, epsilon: PLCE1 (125933392); phosphatidylinositol phospholipase C, zeta: PLCZ1 (125918881); phosphatidylinositol phospholipase C, eta: PLCH2 (125913202), PLCH1 (125921226).
4. D-myo-Inositol 1,4,5-trisphosphate <=> 1D-myo-Inositol 1,3,4,5-tetrakisphosphate. ATP + D-myo-Inositol 1,4,5-trisphosphate <=> ADP + 1D-myo-Inositol 1,3,4,5-tetrakisphosphate (R03433, EC 2.7.1.127). Catalysed by 1D-myo-inositol-triphosphate 3-kinase: ITPKA (125909890), ITPKC (125915786), ITPKB (125925868).

[Inositol phosphate metabolism, Ins(1,3,4,5)P4 => Ins(1,3,4)P3 => myo-inositol (module M00131, complete in this genome)]
1. 1D-myo-Inositol 1,3,4,5-tetrakisphosphate <=> 1D-myo-Inositol 1,3,4-trisphosphate. 1D-myo-Inositol 1,3,4,5-tetrakisphosphate + H2O <=> 1D-myo-Inositol 1,3,4-trisphosphate + Orthophosphate (R03430, EC 3.1.3.56). Catalysed by inositol polyphosphate 5-phosphatase INPP5A: INPP5A (125933063); inositol polyphosphate 5-phosphatase INPP5J/K: INPP5J (125913969), INPP5K (125926858).
2. 1D-myo-Inositol 1,3,4-trisphosphate <=> D-myo-Inositol 3,4-bisphosphate. 1D-myo-Inositol 1,3,4-trisphosphate + H2O <=> D-myo-Inositol 3,4-bisphosphate + Orthophosphate (R03427, EC 3.1.3.57). Catalysed by inositol polyphosphate 1-phosphatase: INPP1 (125911462).
3. D-myo-Inositol 3,4-bisphosphate <=> 1D-myo-Inositol 3-phosphate. D-myo-Inositol 3,4-bisphosphate + H2O <=> 1D-myo-Inositol 3-phosphate + Orthophosphate (R04372, EC 3.1.3.66). Catalysed by inositol polyphosphate-4-phosphatase: INPP4B (125923727), INPP4A (125936933).
4. 1D-myo-Inositol 3-phosphate <=> myo-Inositol. 1D-myo-Inositol 3-phosphate + H2O <=> myo-Inositol + Orthophosphate (R01187, EC 3.1.3.25). Catalysed by myo-inositol-1(or 4)-monophosphatase: IMPA2 (125914847), IMPA1 (125924820).

[Glycosaminoglycan biosynthesis, linkage tetrasaccharide (module M00057, complete in this genome)]
1. [Protein]-L-serine <=> (Xyl)1 (Ser)1. UDP-D-xylose + [Protein]-L-serine <=> UDP + G00154 (R05925, EC 2.4.2.26). Catalysed by protein xylosyltransferase: XYLT2 (125926418), XYLT1 (125928634).
2. (Xyl)1 (Ser)1 <=> (Gal)1 (Xyl)1 (Ser)1. UDP-D-galactose + G00154 <=> UDP + G00155 (R05926, EC 2.4.1.133). Catalysed by xylosylprotein 4-beta-galactosyltransferase: B4GALT7 (125935390).
3. (Gal)1 (Xyl)1 (Ser)1 <=> (Gal)2 (Xyl)1 (Ser)1. UDP-D-galactose + G00155 <=> UDP + G00156 (R05927, EC 2.4.1.134). Catalysed by galactosylxylosylprotein 3-beta-galactosyltransferase: B3GALT6 (125913244).
4. (Gal)2 (Xyl)1 (Ser)1 <=> (Gal)2 (GlcA)1 (Xyl)1 (Ser)1. UDP-D-glucuronate + G00156 <=> UDP + G00157 (R05928, EC 2.4.1.135). Catalysed by galactosylgalactosylxylosylprotein 3-beta-glucuronosyltransferase 3: B3GAT3 (125932295).

[Melatonin biosynthesis, animals, tryptophan => serotonin => melatonin (module M00037, complete in this genome)]
1. L-Tryptophan <=> 5-Hydroxy-L-tryptophan. Tetrahydrobiopterin + L-Tryptophan + Oxygen <=> 5-Hydroxy-L-tryptophan + Dihydrobiopterin + H2O (R01814, EC 1.14.16.4). Catalysed by tryptophan 5-monooxygenase: TPH1 (125913401), TPH2 (125919350).
2. 5-Hydroxy-L-tryptophan <=> Serotonin. 5-Hydroxy-L-tryptophan <=> Serotonin + CO2 (R02701, EC 4.1.1.28). Catalysed by aromatic-L-amino-acid/L-tryptophan decarboxylase: DDC.
3. Serotonin <=> N-Acetylserotonin. Acetyl-CoA + Serotonin <=> CoA + N-Acetylserotonin (R02911, EC 2.3.1.87). Catalysed by arylalkylamine N-acetyltransferase: AANAT (125926331).
4. N-Acetylserotonin <=> Melatonin. S-Adenosyl-L-methionine + N-Acetylserotonin <=> S-Adenosyl-L-homocysteine + Melatonin (R03130, EC 2.1.1.4). Catalysed by acetylserotonin O-methyltransferase: ASMT (125931445).

[Histidine degradation, histidine => N-formiminoglutamate => glutamate (module M00045, complete in this genome)]
1. L-Histidine <=> Urocanate. L-Histidine <=> Urocanate + Ammonia (R01168, EC 4.3.1.3). Catalysed by histidine ammonia-lyase: HAL (125919434).
2. Urocanate <=> 4-Imidazolone-5-propanoate. 4-Imidazolone-5-propanoate <=> Urocanate + H2O (R02914, EC 4.2.1.49). Catalysed by urocanate hydratase: UROC1 (125929713).
3. 4-Imidazolone-5-propanoate <=> N-Formimino-L-glutamate. 4-Imidazolone-5-propanoate + H2O <=> N-Formimino-L-glutamate (R02288, EC 3.5.2.7). Catalysed by imidazolonepropionase: AMDHD1 (125919437).
4. N-Formimino-L-glutamate <=> N-Formyl-L-glutamate. Reaction R02286. No gene is listed for this step.
5. N-Formyl-L-glutamate <=> L-Glutamate. Reaction R00525. No gene is listed for this step.
  Alternative to steps 4-5: N-Formimino-L-glutamate <=> L-Glutamate. 5-Formiminotetrahydrofolate + L-Glutamate <=> Tetrahydrofolate + N-Formimino-L-glutamate (R02287, EC 2.1.2.5). Catalysed by glutamate formiminotransferase / formiminotetrahydrofolate cyclodeaminase: FTCD (125920648).

[Glycine cleavage system (module M00621, complete in this genome)]
1. Glycine + Lipoylprotein <=> [Protein]-S8-aminomethyldihydrolipoyllysine + CO2 (R03425, EC 1.4.4.2). Catalysed by glycine cleavage system P protein (glycine dehydrogenase): GLDC (125925544).
2. [Protein]-S8-aminomethyldihydrolipoyllysine + Tetrahydrofolate <=> Dihydrolipoylprotein + 5,10-Methylenetetrahydrofolate + Ammonia (R04125, EC 2.1.2.10). Catalysed by glycine cleavage system T protein (aminomethyltransferase): AMT (125929344).
3. Dihydrolipoylprotein <=> Lipoylprotein. Dihydrolipoylprotein + NAD+ <=> Lipoylprotein + NADH + H+ (R03815, EC 1.8.1.4). Catalysed by dihydrolipoyl dehydrogenase: DLD.
4. From the substrate of step 2: Glycine + Tetrahydrofolate <=> Ammonia + 5,10-Methylenetetrahydrofolate. Glycine + Tetrahydrofolate + NAD+ <=> 5,10-Methylenetetrahydrofolate + Ammonia + CO2 + NADH + H+ (R01221, EC 1.4.1.27). Catalysed by glycine cleavage system P protein (glycine dehydrogenase): GLDC; dihydrolipoyl dehydrogenase: DLD; glycine cleavage system T protein (aminomethyltransferase): AMT; glycine cleavage system H protein: GCSH (125916594), 125932192.

[Galactose degradation, Leloir pathway, galactose => alpha-D-glucose-1P (module M00632, complete in this genome)]
1. D-Galactose <=> alpha-D-Galactose (R10619, EC 5.1.3.3). Catalysed by aldose 1-epimerase: GALM (125937518).
2. alpha-D-Galactose <=> alpha-D-Galactose 1-phosphate. ATP + alpha-D-Galactose <=> ADP + alpha-D-Galactose 1-phosphate (R01092, EC 2.7.1.6). Catalysed by galactokinase: GALK1 (125926358).
3. alpha-D-Galactose 1-phosphate + UDP-glucose <=> UDP-alpha-D-galactose + D-Glucose 1-phosphate. UDP-glucose + alpha-D-Galactose 1-phosphate <=> D-Glucose 1-phosphate + UDP-alpha-D-galactose (R00955, EC 2.7.7.12). Catalysed by UDPglucose--hexose-1-phosphate uridylyltransferase: GALT (125918996).
4. UDP-alpha-D-galactose <=> UDP-glucose. UDP-glucose <=> UDP-alpha-D-galactose (R00291, EC 5.1.3.2). Catalysed by UDP-glucose 4-epimerase: GALE (125912960).

[Sulfoglycolipids biosynthesis, ceramide/1-alkyl-2-acylglycerol => sulfatide/seminolipid (module M00067, complete in this genome)]
1. N-Acylsphingosine <=> Galactosylceramide. UDP-alpha-D-galactose + N-Acylsphingosine <=> UDP + Galactosylceramide (R01500, EC 2.4.1.47). Catalysed by ceramide galactosyltransferase: UGT8 (125923047).
2. Galactosylceramide <=> Sulfatide. 3'-Phosphoadenylyl sulfate + Galactosylceramide <=> Adenosine 3',5'-bisphosphate + Sulfatide (R04017, EC 2.8.2.11). Catalysed by galactosylceramide sulfotransferase: GAL3ST1 (125913952).
3. New starting compound: 1-Alkyl-2-acylglycerol <=> Galactosyl-1-alkyl-2-acylglycerol. 1-Alkyl-2-acylglycerol + UDP-alpha-D-galactose <=> Galactosyl-1-alkyl-2-acylglycerol + UDP (R10804, EC 2.4.1.47). Catalysed by ceramide galactosyltransferase: UGT8.
4. Galactosyl-1-alkyl-2-acylglycerol <=> Seminolipid. 3'-Phosphoadenylyl sulfate + Galactosyl-1-alkyl-2-acylglycerol <=> Adenosine 3',5'-bisphosphate + Seminolipid (R10805, EC 2.8.2.11). Catalysed by galactosylceramide sulfotransferase: GAL3ST1.

[Dermatan sulfate degradation (module M00076, complete in this genome)]
1. Dermatan sulfate <=> (GalNAc)2 (GlcA)1 (LIdoA)1 (S)3. Reaction R07820. No gene is listed for this step.
2. (GalNAc)2 (GlcA)1 (LIdoA)1 (S)3 <=> (GalNAc)2 (GlcA)1 (LIdoA)1 (S)2. G13041 + H2O <=> G13042 + Sulfate (R07821, EC 3.1.6.13). Catalysed by iduronate 2-sulfatase: IDS.
3. (GalNAc)2 (GlcA)1 (LIdoA)1 (S)2 <=> (GalNAc)2 (GlcA)1 (S)2. G13042 + H2O <=> G12336 + L-Iduronic acid (R07822, EC 3.2.1.76). Catalysed by L-iduronidase: IDUA.
4. (GalNAc)2 (GlcA)1 (S)2 <=> (GalNAc)2 (GlcA)1 (S)1. G12336 + H2O <=> G13043 + Sulfate (R07823, EC 3.1.6.12). Catalysed by arylsulfatase B: ARSB (125934941).
5. (GalNAc)2 (GlcA)1 (S)1 <=> DWA-2. G13043 + H2O <=> DWA-2 + N-Acetylgalactosamine (R07824, EC 3.2.1.35). Catalysed by hyaluronoglucosaminidase: HYAL2 (125929384), HYAL1 (125929386), HYAL3 (125929392), 125930110, SPAM1 (125930111), 125931013.

[Fatty acid biosynthesis, initiation (module M00082, complete in this genome)]
1. Acetyl-CoA <=> Malonyl-CoA. ATP + Acetyl-CoA + HCO3- <=> ADP + Orthophosphate + Malonyl-CoA (R00742, EC 6.4.1.2). Catalysed by acetyl-CoA carboxylase / biotin carboxylase 2: ACACB (125914050); acetyl-CoA carboxylase / biotin carboxylase 1: ACACA (125926773).
2. Malonyl-CoA <=> Malonyl-[acyl-carrier protein]. Malonyl-CoA + Acyl-carrier protein <=> CoA + Malonyl-[acyl-carrier protein] (R01626, EC 2.3.1.39, 2.3.1.85). Catalysed by [acyl-carrier-protein] S-malonyltransferase: MCAT (125919668); fatty acid synthase, animal type: FASN.
3. From the substrate of step 1: Acetyl-CoA <=> Acetyl-[acyl-carrier protein]. Acetyl-CoA + Acyl-carrier protein <=> CoA + Acetyl-[acyl-carrier protein] (R01624, EC 2.3.1.85). Catalysed by fatty acid synthase, animal type: FASN.
4. Acetyl-[acyl-carrier protein] + Malonyl-[acyl-carrier protein] <=> Acetoacetyl-[acp]. Reaction R04355 (FASN, OXSM), as in step 1 of module M00083.

[Triacylglycerol biosynthesis (module M00089, complete in this genome)]
1. sn-Glycerol 3-phosphate <=> 1-Acyl-sn-glycerol 3-phosphate. sn-Glycerol 3-phosphate + Acyl-CoA <=> 1-Acyl-sn-glycerol 3-phosphate + CoA (R00851, EC 2.3.1.15). Catalysed by glycerol-3-phosphate O-acyltransferase 1/2: GPAM (125932975), GPAT2 (125937474); glycerol-3-phosphate O-acyltransferase 3/4: GPAT3 (125922891), GPAT4 (125923298).
2. 1-Acyl-sn-glycerol 3-phosphate <=> Phosphatidate. Phosphatidate + CoA <=> 1-Acyl-sn-glycerol 3-phosphate + Acyl-CoA (R02241, EC 2.3.1.51). Catalysed by lysophosphatidate acyltransferase: AGPAT2 (125923191), AGPAT1 (125938407); lysocardiolipin and lysophospholipid acyltransferase: LCLAT1 (125937570); lysophospholipid acyltransferase 1/2: MBOAT2 (125937702), MBOAT1 (125939520); lysophosphatidic acid acyltransferase / lysophosphatidylinositol acyltransferase: AGPAT3 (125920668), AGPAT4 (125939035); lysophosphatidiate acyltransferase: AGPAT5 (125923488).
3. Phosphatidate <=> 1,2-Diacyl-sn-glycerol. Phosphatidate + H2O <=> 1,2-Diacyl-sn-glycerol + Orthophosphate (R02239, EC 3.1.3.4). Catalysed by phospholipid phosphatase: PLPP3 (125912557), 125918374, 125918376, PLPP1 (125935219); phosphatidate phosphatase LPIN: LPIN2 (125914795), LPIN3 (125936597), LPIN1 (125937671).
4. 1,2-Diacyl-sn-glycerol <=> Triacylglycerol. Triacylglycerol + CoA <=> 1,2-Diacyl-sn-glycerol + Acyl-CoA (R02251, EC 2.3.1.20). Catalysed by diacylglycerol O-acyltransferase 1: DGAT1 (125924306); diacylglycerol O-acyltransferase 2: DGAT2 (125914396); 2-acylglycerol O-acyltransferase 3: MOGAT3 (125928608).

[UDP-GlcNAc biosynthesis, eukaryotes, Fru-6P => UDP-GlcNAc (module M00892, complete in this genome)]
1. D-Fructose 6-phosphate <=> D-Glucosamine 6-phosphate. L-Glutamine + D-Fructose 6-phosphate <=> L-Glutamate + D-Glucosamine 6-phosphate (R00768, EC 2.6.1.16). Catalysed by glutamine---fructose-6-phosphate transaminase (isomerizing): GFPT2 (125935351), GFPT1 (125937064).
2. D-Glucosamine 6-phosphate <=> N-Acetyl-D-glucosamine 6-phosphate. Acetyl-CoA + D-Glucosamine 6-phosphate <=> CoA + N-Acetyl-D-glucosamine 6-phosphate (R02058, EC 2.3.1.4). Catalysed by glucosamine-phosphate N-acetyltransferase: GNPNAT1 (125908773).
3. N-Acetyl-D-glucosamine 6-phosphate <=> N-Acetyl-alpha-D-glucosamine 1-phosphate (R08193, EC 5.4.2.3). Catalysed by phosphoacetylglucosamine mutase: PGM3 (125938663).
4. N-Acetyl-alpha-D-glucosamine 1-phosphate <=> UDP-N-acetyl-alpha-D-glucosamine. UTP + N-Acetyl-alpha-D-glucosamine 1-phosphate <=> Diphosphate + UDP-N-acetyl-alpha-D-glucosamine (R00416, EC 2.7.7.23). Catalysed by UDP-N-acetylglucosamine/UDP-N-acetylgalactosamine diphosphorylase: UAP1L1 (125923668), UAP1 (125925952).

[Proline metabolism (module M00972, complete in this genome)]
1. L-Ornithine <=> L-Glutamate 5-semialdehyde. L-Ornithine + 2-Oxoglutarate <=> L-Glutamate 5-semialdehyde + L-Glutamate (R00667, EC 2.6.1.13). Catalysed by ornithine--oxo-acid transaminase: OAT (125933491).
2. L-Glutamate 5-semialdehyde <=> (S)-1-Pyrroline-5-carboxylate. L-Glutamate 5-semialdehyde <=> (S)-1-Pyrroline-5-carboxylate + H2O (R03314). Non-enzymatic.
3. (S)-1-Pyrroline-5-carboxylate <=> L-Proline. L-Proline + NAD+ <=> (S)-1-Pyrroline-5-carboxylate + NADH + H+ (R01248, EC 1.5.1.2). Catalysed by pyrroline-5-carboxylate reductase: PYCR3 (125924337), PYCR2 (125925851), PYCR1 (125926235). Alternatively: L-Proline + NADP+ <=> (S)-1-Pyrroline-5-carboxylate + NADPH + H+ (R01251, EC 1.5.1.2). Catalysed by pyrroline-5-carboxylate reductase: PYCR3, PYCR2, PYCR1.
4. L-Proline <=> (S)-1-Pyrroline-5-carboxylate. L-Proline + Quinone <=> (S)-1-Pyrroline-5-carboxylate + Hydroquinone (R01253, EC 1.5.5.2). Catalysed by proline dehydrogenase: PRODH (125914920).

[Serine biosynthesis, glycerate-3P => serine (module M00020, complete in this genome)]
1. 3-Phospho-D-glycerate <=> 3-Phosphonooxypyruvate. 3-Phospho-D-glycerate + NAD+ <=> 3-Phosphonooxypyruvate + NADH + H+ (R01513, EC 1.1.1.95). Catalysed by D-3-phosphoglycerate dehydrogenase / 2-oxoglutarate reductase: PHGDH (125912193).
2. 3-Phosphonooxypyruvate <=> O-Phospho-L-serine. O-Phospho-L-serine + 2-Oxoglutarate <=> 3-Phosphonooxypyruvate + L-Glutamate (R04173, EC 2.6.1.52). Catalysed by phosphoserine aminotransferase: PSAT1 (125925179).
3. O-Phospho-L-serine <=> L-Serine. O-Phospho-L-serine + H2O <=> L-Serine + Orthophosphate (R00582, EC 3.1.3.3). Catalysed by phosphoserine phosphatase: PSPH (125928143).

[GABA (gamma-Aminobutyrate) shunt (module M00027, complete in this genome)]
1. L-Glutamate <=> 4-Aminobutanoate. L-Glutamate <=> 4-Aminobutanoate + CO2 (R00261, EC 4.1.1.15). Catalysed by glutamate decarboxylase: 125914289, GAD2 (125918651).
2. 4-Aminobutanoate <=> Succinate semialdehyde. 4-Aminobutanoate + 2-Oxoglutarate <=> Succinate semialdehyde + L-Glutamate (R01648, EC 2.6.1.19). Catalysed by 4-aminobutyrate aminotransferase / (S)-3-amino-2-methylpropionate transaminase: ABAT (125927859).
3. Succinate semialdehyde <=> Succinate. Succinate semialdehyde + NAD+ + H2O <=> Succinate + NADH + H+ (R00713, EC 1.2.1.24). Catalysed by succinate-semialdehyde dehydrogenase: ALDH5A1 (125908497).

[C10-C20 isoprenoid biosynthesis, non-plant eukaryotes (module M00367, complete in this genome)]
1. Dimethylallyl diphosphate + Isopentenyl diphosphate <=> Geranyl diphosphate. Dimethylallyl diphosphate + Isopentenyl diphosphate <=> Diphosphate + Geranyl diphosphate (R01658, EC 2.5.1.1). Catalysed by farnesyl diphosphate synthase: FDPS (125925704); geranylgeranyl diphosphate synthase, type III: GGPS1 (125932587).
2. Geranyl diphosphate + Isopentenyl diphosphate <=> trans,trans-Farnesyl diphosphate. Geranyl diphosphate + Isopentenyl diphosphate <=> Diphosphate + trans,trans-Farnesyl diphosphate (R02003, EC 2.5.1.10). Catalysed by farnesyl diphosphate synthase: FDPS; geranylgeranyl diphosphate synthase, type III: GGPS1.
3. trans,trans-Farnesyl diphosphate + Isopentenyl diphosphate <=> Geranylgeranyl diphosphate. trans,trans-Farnesyl diphosphate + Isopentenyl diphosphate <=> Diphosphate + Geranylgeranyl diphosphate (R02061, EC 2.5.1.29). Catalysed by geranylgeranyl diphosphate synthase, type III: GGPS1.

[Inositol phosphate metabolism, Ins(1,3,4)P3 => phytate (module M00132, complete in this genome)]
1. 1D-myo-Inositol 1,3,4-trisphosphate <=> 1D-myo-Inositol 1,3,4,6-tetrakisphosphate. ATP + 1D-myo-Inositol 1,3,4-trisphosphate <=> ADP + 1D-myo-Inositol 1,3,4,6-tetrakisphosphate (R03429, EC 2.7.1.159). Catalysed by inositol-1,3,4-trisphosphate 5/6-kinase / inositol-tetrakisphosphate 1-kinase: ITPK1 (125909231).
2. 1D-myo-Inositol 1,3,4,6-tetrakisphosphate <=> 1D-myo-Inositol 1,3,4,5,6-pentakisphosphate. ATP + 1D-myo-Inositol 1,3,4,6-tetrakisphosphate <=> ADP + 1D-myo-Inositol 1,3,4,5,6-pentakisphosphate (R03478, EC 2.7.1.140). Catalysed by inositol-polyphosphate multikinase: IPMK (125932642).
3. 1D-myo-Inositol 1,3,4,5,6-pentakisphosphate <=> Phytic acid. Phytic acid + ADP <=> 1D-myo-Inositol 1,3,4,5,6-pentakisphosphate + ATP (R05202, EC 2.7.1.158). Catalysed by inositol-pentakisphosphate 2-kinase: IPPK (125926372).

[Glycosaminoglycan biosynthesis, chondroitin sulfate backbone (module M00058, complete in this genome)]
1. (Gal)2 (GlcA)1 (Xyl)1 (Ser)1 <=> (Gal)2 (GalNAc)1 (GlcA)1 (Xyl)1 (Ser)1. UDP-N-acetyl-D-galactosamine + G00157 <=> UDP + G00158 (R05929, EC 2.4.1.174). Catalysed by chondroitin sulfate N-acetylgalactosaminyltransferase 1/2: CSGALNACT1 (125923842), CSGALNACT2 (125933343).
2. (Gal)2 (GalNAc)1 (GlcA)1 (Xyl)1 (Ser)1 <=> (Gal)2 (GalNAc)1 (GlcA)2 (Xyl)1 (Ser)1. UDP-D-glucuronate + G00158 <=> UDP + G00159 (R05931, EC 2.4.1.226). Catalysed by chondroitin polymerizing factor: CHPF (125911138); chondroitin polymerizing factor 2: CHPF2 (125930315); chondroitin sulfate synthase: CHSY1 (125910233), CHSY3 (125934870).
3. (Gal)2 (GalNAc)1 (GlcA)2 (Xyl)1 (Ser)1 <=> (Gal)2 (GalNAc)2 (GlcA)2 (Xyl)1 (Ser)1. UDP-N-acetyl-D-galactosamine + G00159 <=> UDP + G00160 (R05932, EC 2.4.1.175). Catalysed by chondroitin polymerizing factor: CHPF; chondroitin sulfate synthase: CHSY1, CHSY3.

[Glycosaminoglycan biosynthesis, heparan sulfate backbone (module M00059, complete in this genome)]
1. (Gal)2 (GlcA)1 (Xyl)1 (Ser)1 <=> (Gal)2 (GlcA)1 (GlcNAc)1 (Xyl)1 (Ser)1. UDP-N-acetyl-D-glucosamine + G00157 <=> UDP + G00162 (R05930, EC 2.4.1.223). Catalysed by alpha-1,4-N-acetylglucosaminyltransferase EXTL2: EXTL2 (125912339); alpha-1,4-N-acetylglucosaminyltransferase EXTL3: EXTL3 (125923797).
2. (Gal)2 (GlcA)1 (GlcNAc)1 (Xyl)1 (Ser)1 <=> (Gal)2 (GlcA)2 (GlcNAc)1 (Xyl)1 (Ser)1. UDP-D-glucuronate + G00162 <=> UDP + G00163 (R05935, EC 2.4.1.225). Catalysed by glucuronyl/N-acetylglucosaminyl transferase EXT1: EXT1 (125924455); glucuronyl/N-acetylglucosaminyl transferase EXT2: EXT2 (125928865).
3. (Gal)2 (GlcA)2 (GlcNAc)1 (Xyl)1 (Ser)1 <=> (Gal)2 (GlcA)2 (GlcNAc)2 (Xyl)1 (Ser)1. UDP-N-acetyl-D-glucosamine + G00163 <=> UDP + G00164 (R05936, EC 2.4.1.224). Catalysed by alpha-1,4-N-acetylglucosaminyltransferase EXTL1: EXTL1 (125912921); alpha-1,4-N-acetylglucosaminyltransferase EXTL3: EXTL3.

[Creatine pathway (module M00047, complete in this genome)]
1. L-Arginine <=> Guanidinoacetate. L-Arginine + Glycine <=> L-Ornithine + Guanidinoacetate (R00565, EC 2.1.4.1). Catalysed by glycine amidinotransferase: GATM (125909970).
2. Guanidinoacetate <=> Creatine. S-Adenosyl-L-methionine + Guanidinoacetate <=> S-Adenosyl-L-homocysteine + Creatine (R01883, EC 2.1.1.2). Catalysed by guanidinoacetate N-methyltransferase: GAMT (125928802).
3. Creatine <=> Phosphocreatine. ATP + Creatine <=> ADP + Phosphocreatine (R01881, EC 2.7.3.2). Catalysed by creatine kinase: CKB (125909123), 125909934, CKMT2 (125935789); creatine kinase M-type: CKM (125915175).
4. Phosphocreatine <=> Creatinine. Phosphocreatine <=> Creatinine + Orthophosphate (R07420). Non-enzymatic.

[Conjugated bile acid biosynthesis, cholate => taurocholate/glycocholate (module M00106, complete in this genome)]
1. Cholic acid <=> Choloyl-CoA. ATP + Cholic acid + CoA <=> AMP + Diphosphate + Choloyl-CoA (R02794, EC 6.2.1.7). Catalysed by solute carrier family 27 (fatty acid transporter), member 5: SLC27A5 (125915971).
2. Choloyl-CoA <=> Taurocholate. Choloyl-CoA + Taurine <=> CoA + Taurocholate (R03720, EC 2.3.1.65). Catalysed by bile acid-CoA:amino acid N-acyltransferase: BAAT (125926097), 125926223.
3. From the product of step 1: Choloyl-CoA <=> Glycocholate. Choloyl-CoA + Glycine <=> CoA + Glycocholate (R03718, EC 2.3.1.65). Catalysed by bile acid-CoA:amino acid N-acyltransferase: BAAT, 125926223.

[Proline biosynthesis, glutamate => proline (module M00015, complete in this genome)]
1. L-Glutamate <=> L-Glutamyl 5-phosphate. ATP + L-Glutamate <=> ADP + L-Glutamyl 5-phosphate (R00239, EC 2.7.2.11). Catalysed by delta-1-pyrroline-5-carboxylate synthetase: ALDH18A1 (125932827).
2. L-Glutamyl 5-phosphate <=> L-Glutamate 5-semialdehyde. L-Glutamate 5-semialdehyde + Orthophosphate + NADP+ <=> L-Glutamyl 5-phosphate + NADPH + H+ (R03313, EC 1.2.1.41). Catalysed by delta-1-pyrroline-5-carboxylate synthetase: ALDH18A1.
3. L-Glutamate 5-semialdehyde <=> (S)-1-Pyrroline-5-carboxylate. L-Glutamate 5-semialdehyde <=> (S)-1-Pyrroline-5-carboxylate + H2O (R03314). Non-enzymatic.
4. (S)-1-Pyrroline-5-carboxylate <=> L-Proline. Reaction R01251 (PYCR3, PYCR2, PYCR1), as in step 3 of module M00972.

[Acylglycerol degradation (module M00098, complete in this genome)]
1. Triacylglycerol <=> 1,2-Diacyl-sn-glycerol. Triacylglycerol + H2O <=> 1,2-Diacyl-sn-glycerol + Fatty acid (R02250, EC 3.1.1.3). Catalysed by bile salt-stimulated lipase: CEL (125922882); patatin-like phospholipase domain-containing protein 3: PNPLA3 (125919681); pancreatic triacylglycerol lipase: PNLIP (125933448); pancreatic lipase-related protein 1: PNLIPRP1 (125933449); pancreatic lipase-related protein 2: 125933446; pancreatic lipase-related protein 3: PNLIPRP3 (125933166); gastric triacylglycerol lipase: LIPF (125932575); patatin-like phospholipase domain-containing protein 2: PNPLA2 (125937770); hepatic triacylglycerol lipase: 125917448, 125918445; endothelial lipase: LIPG (125914611).
2. 1,2-Diacyl-sn-glycerol <=> 1-Acylglycerol. 1,2-Diacyl-sn-glycerol + H2O <=> 1-Acylglycerol + Fatty acid (R02687, EC 3.1.1.3). Catalysed by bile salt-stimulated lipase: CEL; patatin-like phospholipase domain-containing protein 3: PNPLA3; pancreatic triacylglycerol lipase: PNLIP; pancreatic lipase-related protein 1: PNLIPRP1; pancreatic lipase-related protein 2: 125933446; pancreatic lipase-related protein 3: PNLIPRP3; gastric triacylglycerol lipase: LIPF; patatin-like phospholipase domain-containing protein 2: PNPLA2; hepatic triacylglycerol lipase: 125917448, 125918445; endothelial lipase: LIPG.
3. 1-Acylglycerol <=> Glycerol. 1-Acylglycerol + H2O <=> Glycerol + Fatty acid (R01351, EC 3.1.1.23). Catalysed by acylglycerol lipase: MGLL (125930387); abhydrolase domain-containing protein 16A: ABHD16A (125938444).

[Propanoyl-CoA metabolism, propanoyl-CoA => succinyl-CoA (module M00741, complete in this genome)]
1. Propanoyl-CoA <=> (S)-Methylmalonyl-CoA. ATP + Propanoyl-CoA + HCO3- <=> ADP + Orthophosphate + (S)-Methylmalonyl-CoA (R01859, EC 6.4.1.3). Catalysed by propionyl-CoA carboxylase alpha subunit: PCCA (125933921); propionyl-CoA carboxylase beta subunit: PCCB (125921312).
2. (S)-Methylmalonyl-CoA <=> (R)-Methylmalonyl-CoA. (R)-Methylmalonyl-CoA <=> (S)-Methylmalonyl-CoA (R02765, EC 5.1.99.1). Catalysed by methylmalonyl-CoA/ethylmalonyl-CoA epimerase: MCEE (125910223).
3. (R)-Methylmalonyl-CoA <=> Succinyl-CoA (R00833, EC 5.4.99.2). Catalysed by methylmalonyl-CoA mutase: MMUT (125938544).

[Betaine biosynthesis, choline => betaine (module M00555, complete in this genome)]
1. Choline <=> Betaine aldehyde. Choline + Acceptor <=> Betaine aldehyde + Reduced acceptor (R01025, EC 1.1.99.1). Catalysed by choline dehydrogenase: CHDH (125929479).
2. Betaine aldehyde <=> Betaine. Betaine aldehyde + NAD+ + H2O <=> Betaine + NADH + 2 H+ (R02565, EC 1.2.1.8). Catalysed by aldehyde dehydrogenase family 7 member A1: ALDH7A1. Alternatively: Betaine aldehyde + NADP+ + H2O <=> Betaine + NADPH + 2 H+ (R02566, EC 1.2.1.8). Catalysed by aldehyde dehydrogenase family 7 member A1: ALDH7A1.

[Glycosphingolipid biosynthesis, ganglio series, LacCer => GT3 (module M00069, complete in this genome)]
1. Lactosylceramide <=> GM3. CMP-N-acetylneuraminate + Lactosylceramide <=> CMP + GM3 (R05937, EC 2.4.3.9). Catalysed by lactosylceramide alpha-2,3-sialyltransferase (sialyltransferase 9): ST3GAL5 (125937413).
2. GM3 <=> GD3. CMP-N-acetylneuraminate + GM3 <=> CMP + GD3 (R05940, EC 2.4.3.8). Catalysed by alpha-N-acetylneuraminate alpha-2,8-sialyltransferase (sialyltransferase 8A): ST8SIA1 (125918896).
3. GD3 <=> GT3. CMP-N-acetylneuraminate + GD3 <=> CMP + GT3 (R05947, EC 2.4.3.8). Catalysed by alpha-N-acetyl-neuraminate alpha-2,8-sialyltransferase (sialyltransferase 8E): ST8SIA5 (125914635); alpha-N-acetylneuraminate alpha-2,8-sialyltransferase (sialyltransferase 8A): ST8SIA1.

[Phosphatidylcholine (PC) biosynthesis, choline => PC (module M00090, complete in this genome)]
1. Choline <=> Choline phosphate. ATP + Choline <=> ADP + Choline phosphate (R01021, EC 2.7.1.32). Catalysed by choline/ethanolamine kinase: CHKB (125919753), CHKA (125930299).
2. Choline phosphate <=> CDP-choline. CTP + Choline phosphate <=> Diphosphate + CDP-choline (R01890, EC 2.7.7.15). Catalysed by choline-phosphate cytidylyltransferase: PCYT1A (125921807), PCYT1B (125931563).
3. CDP-choline <=> Phosphatidylcholine. CDP-choline + 1,2-Diacyl-sn-glycerol <=> CMP + Phosphatidylcholine (R01321, EC 2.7.8.2). Catalysed by diacylglycerol cholinephosphotransferase: CHPT1 (125919480); choline/ethanolamine phosphotransferase: CEPT1 (125912264).

[Phosphatidylcholine (PC) biosynthesis, PE => PC (module M00091, complete in this genome)]
1. Phosphatidylethanolamine <=> Phosphatidyl-N-methylethanolamine. S-Adenosyl-L-methionine + Phosphatidylethanolamine <=> S-Adenosyl-L-homocysteine + Phosphatidyl-N-methylethanolamine (R02056, EC 2.1.1.17). Catalysed by phosphatidylethanolamine/phosphatidyl-N-methylethanolamine N-methyltransferase: PEMT (125927553).
2. Phosphatidyl-N-methylethanolamine <=> Phosphatidyl-N-dimethylethanolamine. S-Adenosyl-L-methionine + Phosphatidyl-N-methylethanolamine <=> S-Adenosyl-L-homocysteine + Phosphatidyl-N-dimethylethanolamine (R03424, EC 2.1.1.71). Catalysed by phosphatidylethanolamine/phosphatidyl-N-methylethanolamine N-methyltransferase: PEMT.
3. Phosphatidyl-N-dimethylethanolamine <=> Phosphatidylcholine. S-Adenosyl-L-methionine + Phosphatidyl-N-dimethylethanolamine <=> S-Adenosyl-L-homocysteine + Phosphatidylcholine (R01320, EC 2.1.1.71). Catalysed by phosphatidylethanolamine/phosphatidyl-N-methylethanolamine N-methyltransferase: PEMT.

[Phosphatidylethanolamine (PE) biosynthesis, ethanolamine => PE (module M00092, complete in this genome)]
1. Ethanolamine <=> Ethanolamine phosphate. ATP + Ethanolamine <=> ADP + Ethanolamine phosphate (R01468, EC 2.7.1.82). Catalysed by ethanolamine kinase: ETNK1 (125918900), ETNK2 (125925440); choline/ethanolamine kinase: CHKB, CHKA.
2. Ethanolamine phosphate <=> CDP-ethanolamine. CTP + Ethanolamine phosphate <=> Diphosphate + CDP-ethanolamine (R02038, EC 2.7.7.14). Catalysed by ethanolamine-phosphate cytidylyltransferase: PCYT2 (125926241).
3. CDP-ethanolamine <=> Phosphatidylethanolamine. CDP-ethanolamine + 1,2-Diacyl-sn-glycerol <=> CMP + Phosphatidylethanolamine (R02057, EC 2.7.8.1). Catalysed by ethanolaminephosphotransferase: SELENOI (125937618); choline/ethanolamine phosphotransferase: CEPT1.

[Glycogen biosynthesis, glucose-1P => glycogen/starch (module M00854, complete in this genome)]
1. D-Glucose 1-phosphate <=> UDP-glucose. Reaction R00289 (UGP2), as in step 1 of module M00129.
2. UDP-glucose <=> Amylose. UDP-glucose + Amylose <=> UDP + Amylose (R00292, EC 2.4.1.11). Catalysed by glycogen synthase: GYS1 (125915136), GYS2 (125918889); glycogenin: GYG1 (125921939), GYG2 (125931457).
3. From the substrate of step 1: D-Glucose 1-phosphate <=> ADP-glucose. Reaction R00948. No gene is listed for this step.
4. ADP-glucose <=> Amylose. Reaction R02421. No gene is listed for this step.
5. Amylose <=> Starch (R02110, EC 2.4.1.18). Catalysed by 1,4-alpha-glucan branching enzyme: GBE1 (125920824).

[Lipoic acid biosynthesis, animals and bacteria, octanoyl-ACP => dihydrolipoyl-H => dihydrolipoyl-E2 (module M00883, complete in this genome)]
1. Octanoyl-[acp] <=> [Glycine cleavage system H]-N6-octanoyl-L-lysine. Octanoyl-[acp] + Glycine cleavage system H <=> [Glycine cleavage system H]-N6-octanoyl-L-lysine + Acyl-carrier protein (R12428, EC 2.3.1.181). Catalysed by lipoyl(octanoyl) transferase 2: LIPT2 (125937523).
2. [Glycine cleavage system H]-N6-octanoyl-L-lysine <=> Dihydrolipoylprotein. [Glycine cleavage system H]-N6-octanoyl-L-lysine + [Fe-S] cluster scaffold protein carrying a [4Fe-4S]2+ cluster + 2 S-Adenosyl-L-methionine + 2 Reduced [2Fe-2S] ferredoxin + 8 H+ <=> Dihydrolipoylprotein + [Fe-S] cluster scaffold protein + 2 Hydrogen sulfide + 4 Fe2+ + 2 L-Methionine + 2 5'-Deoxyadenosine + 2 Oxidized [2Fe-2S] ferredoxin (R12424, EC 2.8.1.8). Catalysed by lipoyl synthase: LIAS (125923580).
3. Dihydrolipoylprotein <=> Enzyme N6-(dihydrolipoyl)lysine. Dihydrolipoylprotein + Lipoyl-carrier protein E2 <=> Glycine cleavage system H + Enzyme N6-(dihydrolipoyl)lysine (R12432, EC 2.3.1.204). Catalysed by lipoyltransferase 1: LIPT1 (125936929).

[Betaine metabolism, animals, betaine => glycine (module M00974, complete in this genome)]
1. Betaine <=> N,N-Dimethylglycine. Betaine + L-Homocysteine <=> N,N-Dimethylglycine + L-Methionine (R02821, EC 2.1.1.5). Catalysed by betaine-homocysteine S-methyltransferase: BHMT (125934939).
